214675.23.man (O2U/Lepto-Gluc-Metab): Steroid biosynthesis
Organism: an organism or community that the file does not name
4 reactions and 3 genes.
The model file names no subsystems; reactions are grouped by the subsystem or pathway that their identifiers have in BiGG, VMH, KEGG or MetaCyc, so a group may be only a fragment of its pathway.
Gene identifiers with a prefix, such as lst:LSS_15791, appear to be sequence matches in KEGG and can belong to other species.

reaction | equation | compartment | EC | gene rule | PMID
rxn15679_c: 5alpha-cholest-7-en-3beta-ol, NAD(P)H:oxygen 5-oxidoreductase | Episterol + NADP ⇌ 5-Dehydroepisterol + NADPH + H+ | cytosol | 1.14.21.6 | lst:LSS_15791 or hch:HCH_01597 or labr:CHH27_17525 | -
rxn33738_c: R07491 | Episterol ⇌ 2 H+ + 5-Dehydroepisterol | cytosol | 1.14.21.6, 1.3.3.- | lst:LSS_15791 or hch:HCH_01597 or labr:CHH27_17525 | -
rxn07317_c: rxn07317 | delta7-Avenasterol ⇌ 5-Dehydroavenasterol + 2 H+ | cytosol | 1.14.21.6 | lst:LSS_15791 or hch:HCH_01597 or labr:CHH27_17525 | -
rxn35629_c: Delta7-Sterol-C5(6)-Desaturase | Lathosterol + NADPH + O2 + H+ → Provitamin D3 + 2 H2O + NADP | cytosol | 1.14.21.6 | lst:LSS_15791 or hch:HCH_01597 or labr:CHH27_17525 | -